Cardiolipin Biosynthesis CL(i-15:0/24:0/i-24:0/25:0) (SMP0345299)

Organism: Mus musculus
Category: Metabolite Pathway / Metabolic

Description:
Cardiolipin (CL) is an important component of the inner mitochondrial membrane where it constitutes about 20% of the total lipid composition. It is essential for the optimal function of numerous enzymes that are involved in mitochondrial energy metabolism (Wikipedia). Cardiolipin biosynthesis occurs mainly in the mitochondria, but there also exists an alternative synthesis route for CDP-diacylglycerol that takes place in the endoplasmic reticulum. This second route may supplement this pathway. All membrane-localized enzymes are coloured dark green in the image. First, dihydroxyacetone phosphate (or glycerone phosphate) from glycolysis is used by the cytosolic enzyme glycerol-3-phosphate dehydrogenase [NAD(+)] to synthesize sn-glycerol 3-phosphate. Second, the mitochondrial outer membrane enzyme glycerol-3-phosphate acyltransferase esterifies an acyl-group to the sn-1 position of sn-glycerol 3-phosphate to form 1-acyl-sn-glycerol 3-phosphate (lysophosphatidic acid or LPA). Third, the enzyme 1-acyl-sn-glycerol-3-phosphate acyltransferase converts LPA into phosphatidic acid (PA or 1,2-diacyl-sn-glycerol 3-phosphate) by esterifying an acyl-group to the sn-2 position of the glycerol backbone. PA is then transferred to the inner mitochondrial membrane to continue cardiolipin synthesis. Fourth, magnesium-dependent phosphatidate cytidylyltransferase catalyzes the conversion of PA into CDP-diacylglycerol. Fifth, CDP-diacylglycerol--glycerol-3-phosphate 3-phosphatidyltransferase synthesizes phosphatidylglycerophosphate (PGP). Sixth, phosphatidylglycerophosphatase and protein-tyrosine phosphatase dephosphorylates PGP to form phosphatidylglycerol (PG). Last, cardiolipin synthase catalyzes the synthesis of cardiolipin by transferring a phosphatidyl group from a second CDP-diacylglycerol to PG. It requires a divalent metal cation cofactor.

References:
PMID 3027100, PMID 3755721, PMID 3015943, PMID 1721057, PMID 16682971, PMID 16141072